A KEGG organism pathway
Organism: Paenibacillus marchantiae (Prokaryotes > Bacteria > Bacilli > Paenibacillus)
Projected from a reference pathway through KEGG orthologs, so not all of it need apply to this organism.

## Reaction sequence 1
1. beta-D-Glucose 6-phosphate => D-Glucono-1,5-lactone 6-phosphate. beta-D-Glucose 6-phosphate + NADP+ <=> D-Glucono-1,5-lactone 6-phosphate + NADPH + H+ (R02736, EC 1.1.1.363, 1.1.1.49). Catalysed by glucose-6-phosphate 1-dehydrogenase: zwf (PTQ21_00175), zwf (PTQ21_00260), zwf (PTQ21_24800). Alternatively: beta-D-Glucose 6-phosphate + NAD+ <=> D-Glucono-1,5-lactone 6-phosphate + NADH + H+ (R10907, EC 1.1.1.363). Catalysed by glucose-6-phosphate 1-dehydrogenase: zwf.
2. D-Glucono-1,5-lactone 6-phosphate => 6-Phospho-D-gluconate. D-Glucono-1,5-lactone 6-phosphate + H2O <=> 6-Phospho-D-gluconate (R02035, EC 3.1.1.31). Catalysed by 6-phosphogluconolactonase: PTQ21_07755, PTQ21_17640.
3. 6-Phospho-D-gluconate => D-Ribulose 5-phosphate. 6-Phospho-D-gluconate + NADP+ <=> D-Ribulose 5-phosphate + CO2 + NADPH + H+ (R01528, EC 1.1.1.44). Catalysed by 6-phosphogluconate dehydrogenase: gnd (PTQ21_00170), gndA (PTQ21_24790), gndA (PTQ21_26795). Alternatively: 6-Phospho-D-gluconate + NAD+ <=> D-Ribulose 5-phosphate + CO2 + NADH + H+ (R10221, EC 1.1.1.343). Catalysed by 6-phosphogluconate dehydrogenase: gnd, gndA.
4. D-Ribulose 5-phosphate <=> D-Xylulose 5-phosphate (R01529, EC 5.1.3.1). Catalysed by ribulose-phosphate 3-epimerase: rpe (PTQ21_26540).
5. From the product of step 3: D-Ribulose 5-phosphate <=> D-Ribose 5-phosphate. D-Ribose 5-phosphate <=> D-Ribulose 5-phosphate (R01056, EC 5.3.1.6). Catalysed by ribose 5-phosphate isomerase A: rpiA (PTQ21_16055).
6. D-Ribose 5-phosphate + D-Xylulose 5-phosphate <=> Sedoheptulose 7-phosphate + D-Glyceraldehyde 3-phosphate. Sedoheptulose 7-phosphate + D-Glyceraldehyde 3-phosphate <=> D-Ribose 5-phosphate + D-Xylulose 5-phosphate (R01641, EC 2.2.1.1). Catalysed by transketolase: tkt (PTQ21_12465).
7. Sedoheptulose 7-phosphate + D-Glyceraldehyde 3-phosphate <=> D-Erythrose 4-phosphate + D-Fructose 6-phosphate (R08575, EC 2.2.1.2). Catalysed by transaldolase: fsa (PTQ21_00165), fsa (PTQ21_24795).
8. D-Erythrose 4-phosphate + D-Xylulose 5-phosphate <=> D-Fructose 6-phosphate + D-Glyceraldehyde 3-phosphate. D-Fructose 6-phosphate + D-Glyceraldehyde 3-phosphate <=> D-Erythrose 4-phosphate + D-Xylulose 5-phosphate (R01067, EC 2.2.1.1). Catalysed by transketolase: tkt.
9. D-Fructose 6-phosphate <=> alpha-D-Glucose 6-phosphate. alpha-D-Glucose 6-phosphate <=> D-Fructose 6-phosphate (R13199, EC 5.3.1.9). Catalysed by glucose-6-phosphate isomerase: PTQ21_12475.
10. alpha-D-Glucose 6-phosphate <=> beta-D-Glucose 6-phosphate (R02739, EC 5.3.1.9). Catalysed by glucose-6-phosphate isomerase: PTQ21_12475.

## Reaction sequence 2
1. alpha-D-Glucose => alpha-D-Glucose 6-phosphate. ATP + alpha-D-Glucose <=> ADP + alpha-D-Glucose 6-phosphate (R01786, EC 2.7.1.2). Catalysed by glucokinase: PTQ21_06045, PTQ21_28245.
2. alpha-D-Glucose 6-phosphate <=> D-Fructose 6-phosphate. Reaction R13199 (PTQ21_12475), as in step 9 of reaction sequence 1.
3. D-Fructose 6-phosphate => D-Fructose 1,6-bisphosphate. ATP + D-Fructose 6-phosphate <=> ADP + D-Fructose 1,6-bisphosphate (R00756, EC 2.7.1.11). Catalysed by 6-phosphofructokinase 1: pfkA (PTQ21_15425).
4. D-Fructose 1,6-bisphosphate <=> Glycerone phosphate + D-Glyceraldehyde 3-phosphate (R01068, EC 4.1.2.13). Catalysed by fructose-bisphosphate aldolase, class II: fba (PTQ21_05785).
5. Glycerone phosphate <=> D-Glyceraldehyde 3-phosphate. D-Glyceraldehyde 3-phosphate <=> Glycerone phosphate (R01015, EC 5.3.1.1). Catalysed by triosephosphate isomerase (TIM): tpiA (PTQ21_06105).
6. D-Glyceraldehyde 3-phosphate <=> 3-Phospho-D-glyceroyl phosphate. D-Glyceraldehyde 3-phosphate + Orthophosphate + NAD+ <=> 3-Phospho-D-glyceroyl phosphate + NADH + H+ (R01061, EC 1.2.1.12). Catalysed by glyceraldehyde 3-phosphate dehydrogenase (phosphorylating): gap (PTQ21_06095), gap (PTQ21_21850).
7. 3-Phospho-D-glyceroyl phosphate <=> 3-Phospho-D-glycerate. ATP + 3-Phospho-D-glycerate <=> ADP + 3-Phospho-D-glyceroyl phosphate (R01512, EC 2.7.2.3). Catalysed by phosphoglycerate kinase: PTQ21_06100.
8. 3-Phospho-D-glycerate <=> 2-Phospho-D-glycerate. 2-Phospho-D-glycerate <=> 3-Phospho-D-glycerate (R01518, EC 5.4.2.11, 5.4.2.12). Catalysed by 2,3-bisphosphoglycerate-dependent phosphoglycerate mutase: gpmA (PTQ21_00965), PTQ21_13920, PTQ21_17245, PTQ21_17840; 2,3-bisphosphoglycerate-independent phosphoglycerate mutase: gpmI (PTQ21_06110); 2,3-bisphosphoglycerate-dependent phosphoglycerate mutase: PTQ21_07550, PTQ21_10360.
9. 2-Phospho-D-glycerate <=> Phosphoenolpyruvate. 2-Phospho-D-glycerate <=> Phosphoenolpyruvate + H2O (R00658, EC 4.2.1.11). Catalysed by enolase 1/2/3: eno (PTQ21_06115).
10. Phosphoenolpyruvate => Pyruvate. ATP + Pyruvate <=> ADP + Phosphoenolpyruvate (R00200, EC 2.7.1.40). Catalysed by pyruvate kinase: pyk (PTQ21_06765), pyk (PTQ21_14875).

## Reaction sequence 3
1. Acetyl-CoA + Oxaloacetate <=> Citrate. Citrate + CoA <=> Acetyl-CoA + H2O + Oxaloacetate (R00351, EC 2.3.3.1, 2.3.3.5). Catalysed by citrate synthase: citZ (PTQ21_14895).
2. Citrate => Isocitrate. Citrate <=> cis-Aconitate + H2O (R01325, EC 4.2.1.3). Catalysed by aconitate hydratase: acnA (PTQ21_08555). Then: Isocitrate <=> cis-Aconitate + H2O (R01900, EC 4.2.1.3). Catalysed by aconitate hydratase: acnA. Alternatively: Citrate <=> Isocitrate (R01324, EC 4.2.1.3). Catalysed by aconitate hydratase: acnA.
3. Isocitrate => 2-Oxoglutarate. Isocitrate + NADP+ <=> Oxalosuccinate + NADPH + H+ (R01899, EC 1.1.1.42). Catalysed by isocitrate dehydrogenase: icd (PTQ21_14900). Then: Oxalosuccinate <=> 2-Oxoglutarate + CO2 (R00268, EC 1.1.1.42). Catalysed by isocitrate dehydrogenase: icd. Alternatively: Isocitrate + NADP+ <=> 2-Oxoglutarate + CO2 + NADPH + H+ (R00267, EC 1.1.1.42). Catalysed by isocitrate dehydrogenase: icd.
4. 2-Oxoglutarate + Enzyme N6-(lipoyl)lysine => [Dihydrolipoyllysine-residue succinyltransferase] S-succinyldihydrolipoyllysine. 2-Oxoglutarate + Thiamin diphosphate <=> 3-Carboxy-1-hydroxypropyl-ThPP + CO2 (R00621, EC 1.2.4.2). Catalysed by 2-oxoglutarate dehydrogenase E1 component: PTQ21_13980. Then: 3-Carboxy-1-hydroxypropyl-ThPP + Enzyme N6-(lipoyl)lysine <=> [Dihydrolipoyllysine-residue succinyltransferase] S-succinyldihydrolipoyllysine + Thiamin diphosphate (R03316, EC 1.2.4.2). Catalysed by 2-oxoglutarate dehydrogenase E1 component: PTQ21_13980. Alternatively: 2-Oxoglutarate + Enzyme N6-(lipoyl)lysine <=> [Dihydrolipoyllysine-residue succinyltransferase] S-succinyldihydrolipoyllysine + CO2 (R01700, EC 1.2.4.2). Catalysed by 2-oxoglutarate dehydrogenase E1 component: PTQ21_13980.
5. [Dihydrolipoyllysine-residue succinyltransferase] S-succinyldihydrolipoyllysine => Succinyl-CoA + Enzyme N6-(dihydrolipoyl)lysine. Succinyl-CoA + Enzyme N6-(dihydrolipoyl)lysine <=> CoA + [Dihydrolipoyllysine-residue succinyltransferase] S-succinyldihydrolipoyllysine (R02570, EC 2.3.1.61). Catalysed by 2-oxoglutarate dehydrogenase E2 component (dihydrolipoamide succinyltransferase): odhB (PTQ21_13985).
6. Enzyme N6-(dihydrolipoyl)lysine => Enzyme N6-(lipoyl)lysine. Enzyme N6-(dihydrolipoyl)lysine + NAD+ <=> Enzyme N6-(lipoyl)lysine + NADH + H+ (R07618, EC 1.8.1.4). Catalysed by dihydrolipoyl dehydrogenase: lpdA (PTQ21_09150), lpdA (PTQ21_24140), lpdA (PTQ21_25925).
7. Succinyl-CoA <=> Succinate. ATP + Succinate + CoA <=> ADP + Orthophosphate + Succinyl-CoA (R00405, EC 6.2.1.5). Catalysed by succinyl-CoA synthetase alpha subunit: sucD (PTQ21_16430); succinyl-CoA synthetase beta subunit: sucC (PTQ21_16425).
8. Succinate <=> Fumarate. Quinone + Succinate <=> Hydroquinone + Fumarate (R02164, EC 1.3.5.1). Catalysed by succinate dehydrogenase flavoprotein subunit: sdhA (PTQ21_31090); succinate dehydrogenase iron-sulfur subunit: sdhB (PTQ21_31085); succinate dehydrogenase cytochrome b subunit: PTQ21_31095.
9. Fumarate <=> (S)-Malate. (S)-Malate <=> Fumarate + H2O (R01082, EC 4.2.1.2). Catalysed by fumarate hydratase, class II: fumC (PTQ21_21045).
10. (S)-Malate => Oxaloacetate. (S)-Malate + NAD+ <=> Oxaloacetate + NADH + H+ (R00342, EC 1.1.1.37). Catalysed by malate dehydrogenase: mdh (PTQ21_14905). Alternatively: (S)-Malate + Quinone <=> Oxaloacetate + Hydroquinone (R00361, EC 1.1.5.4). Catalysed by malate dehydrogenase (quinone): PTQ21_04720.

## Reaction sequence 4
1. D-Ribulose 5-phosphate + Formaldehyde <=> D-arabino-Hex-3-ulose 6-phosphate (R05338, EC 4.1.2.43). Catalysed by 3-hexulose-6-phosphate synthase: hxlA (PTQ21_17645).
2. D-arabino-Hex-3-ulose 6-phosphate <=> D-Fructose 6-phosphate (R05339, EC 5.3.1.27). Catalysed by 6-phospho-3-hexuloisomerase: hxlB (PTQ21_17650).
3. D-Fructose 6-phosphate => D-Fructose 1,6-bisphosphate. Reaction R00756 (pfkA), as in step 3 of reaction sequence 2.
4. D-Fructose 1,6-bisphosphate <=> D-Glyceraldehyde 3-phosphate. Reaction R01068 (fba), as in step 4 of reaction sequence 2.

## Reaction sequence 5
1. Glycine + Lipoylprotein <=> [Protein]-S8-aminomethyldihydrolipoyllysine + CO2 (R03425, EC 1.4.4.2). Catalysed by glycine cleavage system P protein (glycine dehydrogenase) subunit 1: gcvPA (PTQ21_03380), gcvPA (PTQ21_29790); glycine cleavage system P protein (glycine dehydrogenase) subunit 2: gcvPB (PTQ21_03385), gcvPB (PTQ21_29795).
2. [Protein]-S8-aminomethyldihydrolipoyllysine + Tetrahydrofolate <=> Dihydrolipoylprotein + 5,10-Methylenetetrahydrofolate + Ammonia (R04125, EC 2.1.2.10). Catalysed by glycine cleavage system T protein (aminomethyltransferase): gcvT (PTQ21_29785).
3. Dihydrolipoylprotein => Lipoylprotein. Dihydrolipoylprotein + NAD+ <=> Lipoylprotein + NADH + H+ (R03815, EC 1.8.1.4). Catalysed by dihydrolipoyl dehydrogenase: lpdA.
4. From the substrate of step 2: Glycine + Tetrahydrofolate => Ammonia + 5,10-Methylenetetrahydrofolate. Glycine + Tetrahydrofolate + NAD+ <=> 5,10-Methylenetetrahydrofolate + Ammonia + CO2 + NADH + H+ (R01221, EC 1.4.1.27). Catalysed by glycine cleavage system P protein (glycine dehydrogenase) subunit 1: gcvPA; glycine cleavage system P protein (glycine dehydrogenase) subunit 2: gcvPB; dihydrolipoyl dehydrogenase: lpdA; glycine cleavage system T protein (aminomethyltransferase): gcvT; glycine cleavage system H protein: gcvH (PTQ21_29780).

## Reaction sequence 6
1. 3-Phospho-D-glycerate => 3-Phosphonooxypyruvate. 3-Phospho-D-glycerate + NAD+ <=> 3-Phosphonooxypyruvate + NADH + H+ (R01513, EC 1.1.1.95). Catalysed by D-3-phosphoglycerate dehydrogenase / 2-oxoglutarate reductase: serA (PTQ21_25695).
2. 3-Phosphonooxypyruvate => O-Phospho-L-serine. O-Phospho-L-serine + 2-Oxoglutarate <=> 3-Phosphonooxypyruvate + L-Glutamate (R04173, EC 2.6.1.52). Catalysed by phosphoserine aminotransferase: serC (PTQ21_14440).
3. O-Phospho-L-serine => L-Serine. O-Phospho-L-serine + H2O <=> L-Serine + Orthophosphate (R00582, EC 3.1.3.3). Catalysed by phosphoserine phosphatase: PTQ21_24340.

## Reaction sequence 7
1. L-Serine => O-Acetyl-L-serine. L-Serine + Acetyl-CoA <=> O-Acetyl-L-serine + CoA (R00586, EC 2.3.1.30). Catalysed by serine O-acetyltransferase: cysE (PTQ21_01810).
2. O-Acetyl-L-serine + Hydrogen sulfide => L-Cysteine. O-Acetyl-L-serine + Hydrogen sulfide <=> L-Cysteine + Acetate (R00897, EC 2.5.1.47). Catalysed by cysteine synthase: cysK (PTQ21_05510), cysK (PTQ21_17425), cysK (PTQ21_26355).

## Reaction sequence 8
1. Acetyl-CoA <=> Acetyl phosphate. Acetyl-CoA + Orthophosphate <=> CoA + Acetyl phosphate (R00230, EC 2.3.1.8). Catalysed by putative phosphotransacetylase: PTQ21_16890.
2. Acetyl phosphate <=> Acetate. ATP + Acetate <=> ADP + Acetyl phosphate (R00315, EC 2.7.2.1). Catalysed by acetate kinase: PTQ21_25285.

## Reaction sequence 9 (genes listed for only part of it)
1. CO2 + D-Ribulose 1,5-bisphosphate => 3-Phospho-D-glycerate. Reaction R00024. No gene is listed for this step.
2. 3-Phospho-D-glycerate <=> 3-Phospho-D-glyceroyl phosphate. Reaction R01512 (PTQ21_06100), as in step 7 of reaction sequence 2.
3. 3-Phospho-D-glyceroyl phosphate <=> D-Glyceraldehyde 3-phosphate. Reaction R01061 (gap), as in step 6 of reaction sequence 2.
4. D-Glyceraldehyde 3-phosphate <=> Glycerone phosphate. Reaction R01015 (tpiA), as in step 5 of reaction sequence 2.
5. D-Glyceraldehyde 3-phosphate + Glycerone phosphate <=> D-Fructose 1,6-bisphosphate. Reaction R01068 (fba), as in step 4 of reaction sequence 2.
6. D-Fructose 1,6-bisphosphate => D-Fructose 6-phosphate. D-Fructose 1,6-bisphosphate + H2O <=> D-Fructose 6-phosphate + Orthophosphate (R00762, EC 3.1.3.11). Catalysed by fructose-1,6-bisphosphatase II: glpX (PTQ21_21145).
7. D-Fructose 6-phosphate + D-Glyceraldehyde 3-phosphate <=> D-Erythrose 4-phosphate + D-Xylulose 5-phosphate. Reaction R01067 (tkt), as in step 8 of reaction sequence 1.
8. D-Erythrose 4-phosphate + Glycerone phosphate => Sedoheptulose 1,7-bisphosphate. Sedoheptulose 1,7-bisphosphate <=> Glycerone phosphate + D-Erythrose 4-phosphate (R01829, EC 4.1.2.13). Catalysed by fructose-bisphosphate aldolase, class II: fba.
9. From the product of step 7: D-Erythrose 4-phosphate + D-Fructose 6-phosphate <=> Sedoheptulose 7-phosphate + D-Glyceraldehyde 3-phosphate. Reaction R08575 (fsa), as in step 7 of reaction sequence 1.
10. From the product of step 8: Sedoheptulose 1,7-bisphosphate => Sedoheptulose 7-phosphate. Reaction R01845. No gene is listed for this step.
11. Sedoheptulose 7-phosphate + D-Glyceraldehyde 3-phosphate <=> D-Ribose 5-phosphate + D-Xylulose 5-phosphate. Reaction R01641 (tkt), as in step 6 of reaction sequence 1.
12. D-Ribose 5-phosphate <=> D-Ribulose 5-phosphate. Reaction R01056 (rpiA), as in step 5 of reaction sequence 1.
13. From the product of step 11: D-Xylulose 5-phosphate <=> D-Ribulose 5-phosphate. Reaction R01529 (rpe), as in step 4 of reaction sequence 1.
14. D-Ribulose 5-phosphate => D-Ribulose 1,5-bisphosphate. Reaction R01523. No gene is listed for this step.

## Reaction sequence 10 (genes listed for only part of it)
1. D-Gluconic acid => 2-Dehydro-3-deoxy-D-gluconate. Reaction R01538. No gene is listed for this step.
2. 2-Dehydro-3-deoxy-D-gluconate => 2-Dehydro-3-deoxy-6-phospho-D-gluconate. ATP + 2-Dehydro-3-deoxy-D-gluconate <=> ADP + 2-Dehydro-3-deoxy-6-phospho-D-gluconate (R01541, EC 2.7.1.45). Catalysed by 2-dehydro-3-deoxygluconokinase: PTQ21_18985, PTQ21_29905.
3. 2-Dehydro-3-deoxy-6-phospho-D-gluconate <=> D-Glyceraldehyde 3-phosphate + Pyruvate (R05605, EC 4.1.2.14). Catalysed by 2-dehydro-3-deoxyphosphogluconate aldolase / (4S)-4-hydroxy-2-oxoglutarate aldolase: PTQ21_00710, PTQ21_29900.
4. D-Glyceraldehyde 3-phosphate <=> 3-Phospho-D-glyceroyl phosphate. Reaction R01061 (gap), as in step 6 of reaction sequence 2.
5. 3-Phospho-D-glyceroyl phosphate <=> 3-Phospho-D-glycerate. Reaction R01512 (PTQ21_06100), as in step 7 of reaction sequence 2.

## Reaction sequence 11 (genes listed for only part of it)
1. Phosphoenolpyruvate => Oxaloacetate. Orthophosphate + Oxaloacetate <=> H2O + Phosphoenolpyruvate + CO2 (R00345, EC 4.1.1.31). Catalysed by phosphoenolpyruvate carboxylase: ppc (PTQ21_01405).
2. Oxaloacetate <=> (S)-Malate. Reaction R00343. No gene is listed for this step.
3. (S)-Malate <=> Pyruvate + CO2. Reaction R00216. No gene is listed for this step.
4. Pyruvate => Phosphoenolpyruvate. ATP + Pyruvate + Orthophosphate <=> AMP + Phosphoenolpyruvate + Diphosphate (R00206, EC 2.7.9.1). Catalysed by pyruvate, orthophosphate dikinase: PTQ21_17880.

## Further reactions
* Acetyl-CoA => Malonyl-CoA. ATP + Acetyl-CoA + HCO3- <=> ADP + Orthophosphate + Malonyl-CoA (R00742, EC 6.4.1.2). Catalysed by acetyl-CoA carboxylase, biotin carboxylase subunit: accC (PTQ21_26060); acetyl-CoA carboxylase carboxyl transferase subunit alpha: PTQ21_14870; acetyl-CoA carboxylase carboxyl transferase subunit beta: accD (PTQ21_14865); acetyl-CoA carboxylase biotin carboxyl carrier protein: accB (PTQ21_26065).
* Hydrogen peroxide => Oxygen. 2 Hydrogen peroxide <=> Oxygen + 2 H2O (R00009, EC 1.11.1.6). Catalysed by catalase: PTQ21_02995, PTQ21_19270, PTQ21_26365.
* Glycine => L-Serine. 5,10-Methylenetetrahydrofolate + Glycine + H2O <=> Tetrahydrofolate + L-Serine (R00945, EC 2.1.2.1). Catalysed by glycine hydroxymethyltransferase: PTQ21_02480.
* (S)-Malate <=> Pyruvate. (S)-Malate + NAD+ <=> Pyruvate + CO2 + NADH + H+ (R00214, EC 1.1.1.38). Catalysed by malate dehydrogenase (oxaloacetate-decarboxylating): PTQ21_15940, PTQ21_19510.
* Acetate => Acetyl-CoA. ATP + Acetate + CoA <=> AMP + Diphosphate + Acetyl-CoA (R00235, EC 6.2.1.1). Catalysed by acetyl-CoA synthetase: PTQ21_18475, acsA (PTQ21_26730).
* 10-Formyltetrahydrofolate => 5,10-Methenyltetrahydrofolate. 5,10-Methenyltetrahydrofolate + H2O <=> 10-Formyltetrahydrofolate + H+ (R01655, EC 3.5.4.9). Catalysed by methylenetetrahydrofolate dehydrogenase (NADP+) / methenyltetrahydrofolate cyclohydrolase: PTQ21_20535, folD (PTQ21_26035).
* 5,10-Methenyltetrahydrofolate => 5,10-Methylenetetrahydrofolate. 5,10-Methylenetetrahydrofolate + NADP+ <=> 5,10-Methenyltetrahydrofolate + NADPH (R01220, EC 1.5.1.5). Catalysed by methylenetetrahydrofolate dehydrogenase (NADP+) / methenyltetrahydrofolate cyclohydrolase: PTQ21_20535, folD.
* 3-Oxopropanoate => Acetyl-CoA. 3-Oxopropanoate + CoA + NAD+ <=> Acetyl-CoA + CO2 + NADH + H+ (R00705, EC 1.2.1.18, 1.2.1.27). Catalysed by malonate-semialdehyde dehydrogenase (acetylating) / methylmalonate-semialdehyde dehydrogenase: PTQ21_06690.
* 3-Oxopropanoate => Acetyl-CoA. 3-Oxopropanoate + CoA + NADP+ <=> Acetyl-CoA + CO2 + NADPH + H+ (R00706, EC 1.2.1.18). Catalysed by malonate-semialdehyde dehydrogenase (acetylating) / methylmalonate-semialdehyde dehydrogenase: PTQ21_06690.
* Glycerone => Glycerone phosphate. ATP + Glycerone <=> ADP + Glycerone phosphate (R01011, EC 2.7.1.29). Catalysed by triose/dihydroxyacetone kinase / FAD-AMP lyase (cyclizing): dhaK (PTQ21_09780).
* D-Ribose 5-phosphate <=> 5-Phospho-alpha-D-ribose 1-diphosphate. ATP + D-Ribose 5-phosphate <=> AMP + 5-Phospho-alpha-D-ribose 1-diphosphate (R01049, EC 2.7.6.1). Catalysed by ribose-phosphate pyrophosphokinase: PTQ21_05375, PTQ21_05980.
* (Z)-But-2-ene-1,2,3-tricarboxylate <=> (2S,3R)-3-Hydroxybutane-1,2,3-tricarboxylate. (2S,3R)-3-Hydroxybutane-1,2,3-tricarboxylate <=> (Z)-But-2-ene-1,2,3-tricarboxylate + H2O (R04425, EC 4.2.1.99). Catalysed by aconitate hydratase A / 2-methylisocitrate dehydratase: acnA.
* Pyruvate => Acetyl-CoA. Pyruvate + CoA + NAD+ <=> Acetyl-CoA + CO2 + NADH + H+ (R00209, EC 1.2.1.104). Catalysed by pyruvate dehydrogenase E1 component subunit alpha: pdhA (PTQ21_24155); pyruvate dehydrogenase E1 component subunit beta: PTQ21_24150; dihydrolipoyl dehydrogenase: lpdA; pyruvate dehydrogenase E2 component (dihydrolipoyllysine-residue acetyltransferase): PTQ21_24145.
* Crotonoyl-CoA => Butanoyl-CoA. Butanoyl-CoA + NAD+ <=> Crotonoyl-CoA + NADH + H+ (R01171, EC 1.3.1.44). Catalysed by enoyl-[acyl-carrier protein] reductase / trans-2-enoyl-CoA reductase (NAD+): PTQ21_29625.
* (S)-3-Hydroxybutanoyl-CoA <=> Acetoacetyl-CoA. (S)-3-Hydroxybutanoyl-CoA + NADP+ <=> Acetoacetyl-CoA + NADPH + H+ (R01976, EC 1.1.1.157). Catalysed by 3-hydroxybutyryl-CoA dehydrogenase: PTQ21_25290.
* 2-Oxoglutarate => Succinyl-CoA. 2-Oxoglutarate + CoA + NAD+ <=> Succinyl-CoA + CO2 + NADH + H+ (R08549, EC 1.2.1.105). Catalysed by 2-oxoglutarate dehydrogenase E1 component: PTQ21_13980; dihydrolipoyl dehydrogenase: lpdA; 2-oxoglutarate dehydrogenase E2 component (dihydrolipoamide succinyltransferase): odhB.
* alpha-D-Glucose 6-phosphate <=> beta-D-Fructose 6-phosphate (R02740, EC 5.3.1.9). Catalysed by glucose-6-phosphate isomerase: PTQ21_12475.
* L-Serine => Ammonia + Pyruvate. L-Serine <=> Pyruvate + Ammonia (R00220, EC 4.3.1.17, 4.3.1.19). Catalysed by L-serine dehydratase: sdaAB (PTQ21_07635), sdaAA (PTQ21_07640); threonine dehydratase: ilvA (PTQ21_08945).
* D-Gluconic acid => 6-Phospho-D-gluconate. ATP + D-Gluconic acid <=> ADP + 6-Phospho-D-gluconate (R01737, EC 2.7.1.12). Catalysed by gluconokinase: gntK (PTQ21_03460), gntK (PTQ21_05170).
* Formaldehyde => Formate. S-(Hydroxymethyl)glutathione + NAD+ <=> S-Formylglutathione + NADH + H+ (R06983, EC 1.1.1.284). Catalysed by S-(hydroxymethyl)glutathione dehydrogenase / alcohol dehydrogenase: PTQ21_15110.

The pathway described above: Carbon metabolism - Paenibacillus marchantiae
KEGG pathway pmah01200
Class: Pathway map

Carbon metabolism is the most basic aspect of life. This map presents an overall view of central carbon metabolism, where the number of carbons is shown for each compound denoted by a circle, excluding a cofactor (CoA, CoM, THF, or THMPT) that is replaced by an asterisk. The map contains carbon utilization pathways of glycolysis (map00010), pentose phosphate pathway (map00030), and citrate cycle (map00020), and six known carbon fixation pathways (map00710 and map00720) as well as some pathways of methane metabolism (map00680). The six carbon fixation pathways are: (1) reductive pentose phosphate cycle (Calvin cycle) in plants and cyanobacteria that perform oxygenic photosynthesis, (2) reductive citrate cycle in photosynthetic green sulfur bacteria and some chemolithoautotrophs, (3) 3-hydroxypropionate bi-cycle in photosynthetic green nonsulfur bacteria, two variants of 4-hydroxybutyrate pathways in Crenarchaeota called (4) hydroxypropionate-hydroxybutyrate cycle and (5) dicarboxylate-hydroxybutyrate cycle, and (6) reductive acetyl-CoA pathway in methanogenic bacteria.

## Modules complete in this genome
* Serine biosynthesis, glycerate-3P => serine (M00020)
* Cysteine biosynthesis, serine => cysteine (M00021)
* Formaldehyde assimilation, ribulose monophosphate pathway (M00345)
* Citrate cycle, first carbon oxidation, oxaloacetate => 2-oxoglutarate (M00010)
* Citrate cycle, second carbon oxidation, 2-oxoglutarate => oxaloacetate (M00011)
* Glycolysis, core module involving three-carbon compounds (M00002)
* Pentose phosphate pathway (Pentose phosphate cycle) (M00004)
* PRPP biosynthesis, ribose-5P => PRPP (M00005)
* Pentose phosphate pathway, oxidative phase, glucose-6P => ribulose-5P (M00006)
* Glycolysis (Embden-Meyerhof pathway), glucose => pyruvate (M00001)
* Pentose phosphate pathway, non-oxidative phase, fructose-6P => ribose-5P (M00007)
* Citrate cycle (TCA cycle, Krebs cycle) (M00009)
* Glycine cleavage system (M00621)
* Phosphate acetyltransferase-acetate kinase pathway, acetyl-CoA => acetate (M00579)
* Pentose phosphate pathway, archaea, fructose-6P => ribose-5P (M00580)
* CAM (Crassulacean acid metabolism), dark (M00168)
* Pyruvate oxidation, pyruvate => acetyl-CoA (M00307)
